AGORA2 Streptococcus agalactiae FSL S3 026: Cholesterol metabolism
Organism: Streptococcus agalactiae FSL S3 026
4 reactions and 3 genes.

1. Dimethylallyltranstransferase (DMATT), EC 2.5.1.1
   Dimethylallyl diphosphate + Isopentenyl diphosphate -> Geranyl diphosphate + Diphosphate  (cytosol)
   Genes: unknown genes and SAG0012_RS0101500 and unknown gene
   Rhea 22411; KEGG R01658; MetaNetX MNXR97512

2. Geranyltranstransferase (GRTT), EC 2.5.1.10
   Geranyl diphosphate + Isopentenyl diphosphate -> Farnesyl diphosphate + Diphosphate  (cytosol)
   Genes: unknown genes and SAG0012_RS0101500 and unknown gene) or SAG0012_RS0101500
   Rhea 19364; KEGG R02003; MetaNetX MNXR99634

3. Farnesyltranstransferase (FRTT), EC 2.5.1.29
   Farnesyl diphosphate + Isopentenyl diphosphate -> 2-trans,6-trans,10-trans-geranylgeranyl diphosphate(3-) + Diphosphate  (cytosol)
   Genes: SAG0012_RS0104720
   MetaNetX MNXR55435

4. Farnesyltranstransferase (Trans, Trans, Cis-Geranylgeranyl Diphosphate-Generating) (FT), EC 2.5.1.-
   Farnesyl diphosphate + Isopentenyl diphosphate -> Diphosphate + trans,trans,cis-Geranylgeranyl diphosphate  (cytosol)
   Genes: SAG0012_RS0101560
   MetaNetX MNXR99666